One subsystem of KBase model GCF_000833025.1, a genome-scale metabolic model of Myroides profundi: 15 reactions and 24 genes.
The model file names no subsystems; reactions are grouped by the subsystem or pathway that their identifiers have in BiGG, VMH, KEGG or MetaCyc, so a group may be only a fragment of its pathway.

1. Succinate-semialdehyde:NADP+ oxidoreductase, EC 1.2.1.16, 1.2.1.79
   H2O + NADP + 4-Oxobutanoate => NADPH + Succinate + 2 H+  (cytosol)
   Genes: MPR_RS12920
   KEGG R00714

2. (S)-1-pyrroline-5-carboxylate:NAD+ oxidoreductase, EC 1.5.1.12
   2 H2O + NAD + 1-Pyrroline-5-carboxylate <=> NADH + L-Glutamate + H+  (cytosol)
   Genes: MPR_RS02105
   KEGG R00707

3. L-glutamine:D-fructose-6-phosphate isomerase (deaminating), EC 2.6.1.16
   L-Glutamine + D-fructose-6-phosphate <=> L-Glutamate + D-Glucosamine phosphate  (cytosol)
   Genes: MPR_RS00715
   KEGG R00768

4. L-Glutamate:ammonia ligase (ADP-forming), EC 6.3.1.2
   ATP + NH3 + L-Glutamate => ADP + Phosphate + L-Glutamine + H+  (cytosol)
   Genes: MPR_RS08550
   KEGG R00253

5. L-aspartate:L-glutamine amido-ligase (AMP-forming), EC 6.3.5.4
   H2O + ATP + L-Aspartate + L-Glutamine => PPi + AMP + L-Glutamate + 2 H+ + L-Asparagine  (cytosol)
   Genes: MPR_RS17955
   KEGG R00578

6. L-Aspartate:2-oxoglutarate aminotransferase, EC 2.6.1.1
   2-Oxoglutarate + L-Aspartate <=> L-Glutamate + Oxaloacetate  (cytosol)
   Genes: MPR_RS08165 and MPR_RS08330 and MPR_RS06020 and MPR_RS11855 and MPR_RS12270 and MPR_RS08150 and MPR_RS12595 and MPR_RS11925 and MPR_RS02125
   KEGG R00355

7. L-Glutamate:NADP+ oxidoreductase (transaminating), EC 1.4.1.13
   NADP + 2 L-Glutamate <=> NADPH + 2-Oxoglutarate + L-Glutamine + H+  (cytosol)
   Genes: MPR_RS04135
   KEGG R00114

8. L-Glutamine amidohydrolase, EC 3.5.1.2, 3.5.1.38, 6.3.5.4
   H2O + L-Glutamine => NH3 + L-Glutamate  (cytosol)
   Genes: MPR_RS13755
   KEGG R00256

9. L-Asparagine amidohydrolase, EC 3.5.1.1, 3.5.1.38
   H2O + L-Asparagine => NH3 + L-Aspartate  (cytosol)
   Genes: MPR_RS14200
   KEGG R00485

10. L-Aspartate:ammonia ligase (AMP-forming), EC 6.3.1.1, 6.3.5.4
   ATP + NH3 + L-Aspartate => PPi + AMP + 2 H+ + L-Asparagine  (cytosol)
   Genes: MPR_RS00260
   KEGG R00483

11. L-Citrulline:L-aspartate ligase (AMP-forming), EC 6.3.4.5
   ATP + L-Aspartate + Citrulline <=> PPi + AMP + 2 H+ + L-Argininosuccinate  (cytosol)
   Genes: MPR_RS17880
   KEGG R01954

12. 2-(Nomega-L-arginino)succinate arginine-lyase (fumarate-forming), EC 4.3.2.1
   L-Argininosuccinate <=> L-Arginine + Fumarate  (cytosol)
   Genes: MPR_RS17850
   KEGG R01086

13. L-Aspartate ammonia-lyase, EC 3.5.1.38, 4.3.1.1
   L-Aspartate <=> NH3 + Fumarate  (cytosol)
   Genes: MPR_RS00740 and MPR_RS17280
   KEGG R00490

14. Succinate-semialdehyde:NAD+ oxidoreductase, EC 1.2.1.16, 1.2.1.24
   H2O + NAD + 4-Oxobutanoate => NADH + Succinate + 2 H+  (cytosol)
   Genes: MPR_RS12920 and MPR_RS00655
   KEGG R00713

15. L-Alanine:NAD+ oxidoreductase (deaminating), EC 1.4.1.1
   H2O + NAD + L-Alanine <=> NADH + NH3 + Pyruvate + H+  (cytosol)
   Genes: MPR_RS07680
   KEGG R00396

Subsystem: Alanine, aspartate and glutamate metabolism